One subsystem of newmethylococcus_new (xinlia/BuildGEM), a genome-scale metabolic model of an organism or community that the file does not name: 3 reactions and 3 genes.

- 2 water + 3-Indoleacetonitrile; -> Ammonia + Indoleacetic acid in the cytoplasm. 3-Indoleacetonitrile aminohydrolase (EC 3.5.5.1), encoded by MCA0381.
- Indolepyruvate -> Carbon dioxide + Indoleacetaldehyde in the cytoplasm. 3-(indol-3-yl)pyruvate carboxy-lyase [(2-indol-3-yl)acetaldehyde-forming] (EC 4.1.1.74), encoded by MCA0996.
- Nicotinamide adenine dinucleotide + Coenzyme A + 2-Oxoadipic acid -> Hydron + Carbon dioxide + Reduced nicotinamide adenine dinucleotide + Glutaryl-CoA in the cytoplasm. 2-oxoadipate dehydrogenase complex (EC 1.2.4.2, 1.8.1.4, 2.3.1.61), encoded by MCA1952.

Genes: MCA0381, MCA0996, MCA1952

Subsystem: Tryptophan metabolism